One subsystem of AGORA2 Streptococcus agalactiae CCUG 24810, a genome-scale metabolic model of Streptococcus agalactiae CCUG 24810, version 2.01: 5 reactions and 5 genes.

reaction | equation | compartment | EC | gene rule | PMID
L-Alanine Transaminase | 2-Oxoglutarate + L-alanine <=> L-glutamate + Pyruvate | cytosol | 2.6.1.2 | 1154808.3.349.peg | -
ATP:L-glutamate 1-phosphotransferase | ATP + L-glutamate + H+ <=> ADP + L-Glutamyl 1-phosphate | cytosol | - | SAG0052_RS111945 or QOR44_RS08600 | -
Glutamine Synthetase | ATP + L-glutamate + Ammonium => ADP + L-glutamine + H+ + phosphate | cytosol | 6.3.1.2 | 1154808.3.2077_18.peg | -
glutamate racemase | D-Glutamate <=> L-glutamate | cytosol | 5.1.1.3 | 1154808.3.277.peg | -
1-pyrroline-5-carboxylate dehydrogenase | 1-Pyrroline-5-carboxylate + 2 H2O + NAD+ => L-glutamate + H+ + NADH | cytosol | 1.5.1.12 | - | -

Genes: 1154808.3.349.peg, SAG0052_RS111945, QOR44_RS08600, 1154808.3.2077_18.peg, 1154808.3.277.peg

Subsystem: Glutamate metabolism